AGORA 1.03 Nevskia ramosa DSM 11499: Glutathione metabolism
Organism: Nevskia ramosa DSM 11499
7 reactions and 9 genes.

1. (5-Glutamyl)-peptide:amino-acid 5-glutamyltransferase
   L-3-Cyanoalanine + L-glutamate(1-) + H+ <=> gamma-Glutamyl-beta-cyanoalanine + H2O  (cytosol)
   Genes: g.207204.CDS.3182

2. (5-Glutamyl)-peptide:amino-acid 5-glutamyltransferase
   L-3-Cyanoalanine + L-glutamate(1-) + 2 H+ => gamma-Glutamyl-3-aminopropiononitrile + CO2 + H2O  (cytosol)
   Genes: g.207204.CDS.3182

3. Alanyl Aminopeptidase (Cys-Gly), EC 3.4.11.1, 3.4.11.2, 3.4.11.23
   L-cysteinylglycine + H2O => L-cysteine + Glycine  (cytosol)
   Genes: (g.207204.CDS.1445 or g.207204.CDS.47) or g.207204.CDS.2101 or g.207204.CDS.2371 or g.207204.CDS.2371

4. Glutathione Synthetase, EC 6.3.2.3
   ATP + gamma-L-Glutamyl-L-cysteine + Glycine => ADP + Reduced glutathione + H+ + phosphate  (cytosol)
   Genes: g.207204.CDS.1227

5. Glutathione Peroxidase
   2 Reduced glutathione + Hydrogen peroxide => Oxidized glutathione + 2 H2O  (cytosol)
   Genes: (g.207204.CDS.3882 or g.207204.CDS.2430) or (g.207204.CDS.3882 or g.207204.CDS.2430)

6. glutathione disulfide reductase
   2 Reduced glutathione + NADP+ <=> Oxidized glutathione + H+ + NADPH  (cytosol)
   Genes: g.207204.CDS.575

7. Gamma-glutamyltransferase
   L-cysteinylglycine + L-glutamate(1-) => Reduced glutathione + H2O  (cytosol)
   Genes: g.207204.CDS.3182